# Ribosome - Leptospira biflexa serovar Patoc Patoc 1 (Ames)
KEGG pathway lbf03010
Organism: Leptospira biflexa serovar Patoc Patoc 1 (Ames) (Prokaryotes > Bacteria > Spirochaetota > Leptospira)
Derived from the reference map by orthology, which does not show that the pathway is active here.
Class: Genetic Information Processing > Translation

## Genes
  rrs-1 (LBF_1040): 16S ribosomal RNA [K01977]
  rrs (LBF_1158): 16S ribosomal RNA [K01977]
  rrl-1 (LBF_2454): 23S ribosomal RNA [K01980]
  rrl (LBF_2735): 23S ribosomal RNA [K01980]
  rrf-1 (LBF_0861): 5S ribosomal RNA [K01985]
  rrf (LBF_0868): 5S ribosomal RNA [K01985]
  rpsA-2 (LBF_2515): 30S Ribosomal protein S1 [K02945]
  rpsB (LBF_2537): 30S Ribosomal protein S2 [K02967]
  rpsC (LBF_1907): 30S Ribosomal protein S3 [K02982]
  rpsD (LBF_1887): 30S Ribosomal protein S4 [K02986]
  rpsE (LBF_1896): 30S Ribosomal protein S5 [K02988]
  rpsF (LBF_2046): 30S Ribosomal protein S6 [K02990]
  rpsG (LBF_1917): 30S Ribosomal protein S7 [K02992]
  rpsH (LBF_1899): 30S Ribosomal protein S8 [K02994]
  rpsI (LBF_1335): 30S Ribosomal protein S9 [K02996]
  rpsJ (LBF_1914): 30S Ribosomal protein S10 [K02946]
  rpsK (LBF_1888): 30S Ribosomal protein S11 [K02948]
  rpsL (LBF_1918): 30S Ribosomal protein S12 [K02950]
  rpsM (LBF_1889): 30S Ribosomal protein S13 [K02952]
  rpsN (LBF_1900): 30S Ribosomal protein S14 [K02954]
  rpsO (LBF_1475): 30S Ribosomal protein S15 [K02956]
  rpsP (LBF_1610): 30S Ribosomal protein S16 [K02959]
  rpsQ (LBF_1904): 30S Ribosomal protein S17 [K02961]
  rpsR (LBF_2044): 30S Ribosomal protein S18 [K02963]
  rpsS (LBF_1909): 30S Ribosomal protein S19 [K02965]
  rpsT (LBF_0495): 30S Ribosomal protein S20 [K02968]
  rpsU (LBF_1512): 30S Ribosomal protein S21 [K02970]
  rplA (LBF_1923): 50S Ribosomal protein L1 [K02863]
  rplB (LBF_1910): 50S Ribosomal protein L2 [K02886]
  rplC (LBF_1913): 50S Ribosomal protein L3 [K02906]
  rplD (LBF_1912): 50S Ribosomal protein L4 [K02926]
  rplE (LBF_1901): 50S Ribosomal protein L5 [K02931]
  rplF (LBF_1898): 50S Ribosomal protein L6 [K02933]
  rplI (LBF_2043): 50S Ribosomal protein L9 [K02939]
  rplJ (LBF_1922): 50S Ribosomal protein L10 [K02864]
  rplK (LBF_1924): 50S Ribosomal protein L11 [K02867]
  rplL (LBF_1921): 50S Ribosomal protein L7/L12 [K02935]
  rplM (LBF_1334): 50S Ribosomal protein L13 [K02871]
  rplN (LBF_1903): 50S Ribosomal protein L14 [K02874]
  rplO (LBF_1894): 50S Ribosomal protein L15 [K02876]
  rplP (LBF_1906): 50S Ribosomal protein L16 [K02878]
  rplQ (LBF_1885): 50S Ribosomal protein L17 [K02879]
  rplR (LBF_1897): 50S Ribosomal protein L18 [K02881]
  rplS (LBF_1614): 50S Ribosomal protein L19 [K02884]
  rplT (LBF_2329): 50S Ribosomal protein L20 [K02887]
  rplU (LBF_1720): 50S Ribosomal protein L21 [K02888]
  rplV (LBF_1908): 50S Ribosomal protein L22 [K02890]
  rplW (LBF_1911): 50S Ribosomal protein L23 [K02892]
  rplX (LBF_1902): 50S Ribosomal protein L24 [K02895]
  rplY (LBF_0228): 50S Ribosomal protein L25 [K02897]
  rpmA (LBF_1722): 50S Ribosomal protein L27 [K02899]
  rpmB (LBF_0986): 50S Ribosomal protein L28 [K02902]
  rpmC (LBF_1905): 50S Ribosomal protein L29 [K02904]
  rpmD (LBF_1895): 50S Ribosomal protein L30 [K02907]
  rpmE (LBF_0999): 50S Ribosomal protein L31 [K02909]
  rpmI (LBF_2330): 50S Ribosomal protein L35 [K02916]
  rpmJ (LBF_1890): 50S ribosomal protein L36 [K02919]
